CARBOX-HYDROX-BUT-CYC in Isoalcanivorax pacificus
Subsystem of Alcanivorax-pacificus (paromita98/RECONSTRUCTION-OF-GENOME-SCALE-METABOLIC-MODEL), a genome-scale metabolic model of Isoalcanivorax pacificus. It holds 58 reactions and 19 genes.

- NAD + L-Malate <-> H+ + NADH + Oxaloacetate in the cytosol. (S)-malate:NAD+ oxidoreductase (EC 1.1.1.37), encoded by NZ_CP004387_1_1940457_1939480.
- L-Malate <-> H2O + Fumarate in the cytosol. (S)-malate hydro-lyase (fumarate-forming) (EC 4.2.1.2), encoded by NZ_CP004387_1_4141861_4140509.
- Fumarate + Menaquinol 8 -> Succinate + Menaquinone 8 in the cytosol. fumarate reductase (EC 1.3.5.1), encoded by NZ_CP004387_1_1780771_1782543 or NZ_CP004387_1_1782562_1783269.
- ATP + CoA + Succinate <-> Phosphate + ADP + Succinyl-CoA in the cytosol. Succinate:CoA ligase (ADP-forming) (EC 6.2.1.5), encoded by NZ_CP004387_1_1789479_1790621 and NZ_CP004387_1_1790645_1791502.
- Fumarate [cytosol] + mql7 [extracellular space] <-> Succinate [cytosol] + Menaquinone 7 [extracellular space]. succinate dehydrogenase (menaquinol 7:0 proton) (EC 1.3.5.1), encoded by NZ_CP004387_1_1780771_1782543 or NZ_CP004387_1_1782562_1783269.
- Fumarate + 2-Demethylmenaquinol 8 -> Succinate + 2-Demethylmenaquinone 8 in the cytosol. fumarate reductase (EC 1.3.5.1), encoded by NZ_CP004387_1_1780771_1782543 or NZ_CP004387_1_1782562_1783269.
- Fumarate + Menaquinol6 -> Succinate + Menaquinone6 in the cytosol. fumarate reductase (EC 1.3.5.1, 1.3.5.4), encoded by NZ_CP004387_1_1780771_1782543 or NZ_CP004387_1_1782562_1783269.
- Fumarate [cytosol] + methymenaquinol 7 [extracellular space] -> Succinate [cytosol] + methylmenaquinone 7 [extracellular space]. succinate dehydrogenase (methylmenaquinol 7: 0proton) (EC 1.3.5.1), encoded by NZ_CP004387_1_1780771_1782543 or NZ_CP004387_1_1782562_1783269.
- NAD + (S)-3-Hydroxybutyryl-CoA <-> H+ + NADH + Acetoacetyl-CoA in the cytosol. (S)-3-Hydroxybutanoyl-CoA:NAD+ oxidoreductase (EC 1.1.1.35), encoded by NZ_CP004387_1_2463094_2461097 or NZ_CP004387_1_2848754_2850901.
- 2 Acetyl-CoA <-> CoA + Acetoacetyl-CoA in the cytosol. Acetyl-CoA:acetyl-CoA C-acetyltransferase (EC 2.3.1.16, 2.3.1.9), encoded by NZ_CP004387_1_1227813_1226635 or NZ_CP004387_1_124381_123227 or NZ_CP004387_1_2464386_2463169 or NZ_CP004387_1_2850928_2852100 or NZ_CP004387_1_2972515_2971325.
- H+ + ATP + CoA + Itaconate <-> Phosphate + ADP + Itaconyl-CoA in the cytosol. Itaconate:CoA ligase (ADP-forming) (EC 6.2.1.5), encoded by NZ_CP004387_1_1789479_1790621 and NZ_CP004387_1_1790645_1791502.
- 3-Hydroxypropanoyl-CoA <-> H2O + Acrylyl-CoA in the cytosol. 3-Hydroxypropionyl-CoA hydro-lyase (EC 4.2.1.17), encoded by NZ_CP004387_1_2463094_2461097 or NZ_CP004387_1_2848754_2850901.
- 3-Hydroxyisovaleryl-CoA <-> H2O + H+ + Dimethylacryloyl-CoA in the cytosol. 3-Hydroxyisopentyl-CoA hydro-lyase (EC 4.2.1.17), encoded by NZ_CP004387_1_2463094_2461097 or NZ_CP004387_1_2848754_2850901.
- (S)-3-Hydroxydodecanoyl-CoA <-> H2O + (2E)-Dodecenoyl-CoA in the cytosol. (S)-3-Hydroxydodecanoyl-CoA hydro-lyase (EC 4.2.1.17), encoded by NZ_CP004387_1_2463094_2461097 or NZ_CP004387_1_2848754_2850901.
- 2-methyl-3-hydroxy-butyryl-CoA <-> H2O + Tiglyl-CoA in the cytosol. (2S,3S)-3-Hydroxy-2-methylbutanoyl-CoA hydro-liase (EC 4.2.1.17), encoded by NZ_CP004387_1_2463094_2461097 or NZ_CP004387_1_2848754_2850901.
- H2O + H+ + Tiglyl-CoA <-> 3-Hydroxy-2-methyl-butyryl-CoA in the cytosol. Enoyl-CoA-hydratase-1 (EC 4.2.1.17), encoded by NZ_CP004387_1_2463094_2461097 or NZ_CP004387_1_2848754_2850901.
- H2O + Methacrylyl-CoA <-> (S)-3-Hydroxyisobutyryl-CoA in the cytosol. (S)-3-Hydroxyisobutyryl-CoA hydro-lyase (EC 4.2.1.17), encoded by NZ_CP004387_1_2463094_2461097 or NZ_CP004387_1_2848754_2850901.
- NAD + (S)-3-Hydroxyhexadecanoyl-CoA <-> H+ + NADH + 3-Oxopalmitoyl-CoA in the cytosol. (S)-3-Hydroxyhexadecanoyl-CoA:NAD+ oxidoreductase (EC 1.1.1.35), encoded by NZ_CP004387_1_2463094_2461097 or NZ_CP004387_1_2848754_2850901.
- (S)-3-Hydroxyhexadecanoyl-CoA <-> H2O + (2E)-Hexadecenoyl-CoA in the cytosol. (S)-3-Hydroxyhexadecanoyl-CoA hydro-lyase (EC 4.2.1.17), encoded by NZ_CP004387_1_2463094_2461097 or NZ_CP004387_1_2848754_2850901.
- NAD + (S)-3-Hydroxydodecanoyl-CoA <-> H+ + NADH + 3-Oxododecanoyl-CoA in the cytosol. (S)-3-Hydroxydodecanoyl-CoA:NAD+ oxidoreductase (EC 1.1.1.35), encoded by NZ_CP004387_1_2463094_2461097 or NZ_CP004387_1_2848754_2850901.
- NAD + (S)-Hydroxydecanoyl-CoA <-> H+ + NADH + 3-Oxodecanoyl-CoA in the cytosol. (S)-Hydroxydecanoyl-CoA:NAD+ oxidoreductase (EC 1.1.1.35), encoded by NZ_CP004387_1_2463094_2461097 or NZ_CP004387_1_2848754_2850901.
- (S)-Hydroxydecanoyl-CoA <-> H2O + (2E)-Decenoyl-CoA in the cytosol. (S)-Hydroxydecanoyl-CoA hydro-lyase (EC 4.2.1.17), encoded by NZ_CP004387_1_2463094_2461097 or NZ_CP004387_1_2848754_2850901.
- NAD + (S)-Hydroxyoctanoyl-CoA <-> H+ + NADH + 3-Oxooctanoyl-CoA in the cytosol. (S)-Hydroxyoctanoyl-CoA:NAD+ oxidoreductase (EC 1.1.1.35), encoded by NZ_CP004387_1_2463094_2461097 or NZ_CP004387_1_2848754_2850901.
- (S)-Hydroxyoctanoyl-CoA <-> H2O + (2E)-Octenoyl-CoA in the cytosol. (S)-Hydroxyoctanoyl-CoA hydro-lyase (EC 4.2.1.17), encoded by NZ_CP004387_1_2463094_2461097 or NZ_CP004387_1_2848754_2850901.
- NAD + (S)-Hydroxyhexanoyl-CoA <-> H+ + NADH + 3-Oxohexanoyl-CoA in the cytosol. (S)-Hydroxyhexanoyl-CoA:NAD+ oxidoreductase (EC 1.1.1.35), encoded by NZ_CP004387_1_2463094_2461097 or NZ_CP004387_1_2848754_2850901.
- Acetyl-CoA + Butyryl-CoA <-> CoA + 3-Oxohexanoyl-CoA in the cytosol. butanoyl-CoA:acetyl-CoA C-butanoyltransferase (EC 2.3.1.16), no gene assigned.
- (S)-Hydroxyhexanoyl-CoA <-> H2O + (2E)-Hexenoyl-CoA in the cytosol. (S)-Hydroxyhexanoyl-CoA hydro-lyase (EC 4.2.1.17), encoded by NZ_CP004387_1_2463094_2461097 or NZ_CP004387_1_2848754_2850901.
- NAD + 3alpha,7alpha,24-Trihydroxy-5beta-cholestanoyl-CoA <-> H+ + NADH + 3alpha,7alpha-Dihydroxy-5beta-24-oxocholestanoyl-CoA in the cytosol. 3alpha,7alpha,24-trihydroxy-5beta-cholestanoyl-CoA:NAD+ oxidoreductase (EC 1.1.1.35), encoded by NZ_CP004387_1_2463094_2461097 or NZ_CP004387_1_2848754_2850901.
- NAD + 3alpha,7alpha,12alpha,24-Tetrahydroxy-5beta-cholestanoyl-CoA <-> H+ + NADH + 3alpha,7alpha,12alpha-Trihydroxy-5beta-24-oxocholestanoyl-CoA in the cytosol. 3alpha,7alpha,12alpha,24-tetrahydroxy-5beta-cholestanoyl-CoA:NAD+ oxidoreductase (EC 1.1.1.35), encoded by NZ_CP004387_1_2463094_2461097 or NZ_CP004387_1_2848754_2850901.
- NAD + (24R,25R)-3alpha,7alpha,12alpha,24-Tetrahydroxy-5beta-cholestan-26- oyl-CoA <-> H+ + NADH + 3alpha,7alpha,12alpha-Trihydroxy-5beta-24-oxocholestanoyl-CoA in the cytosol. 3alpha,7alpha,12alpha,24-tetrahydroxy-5beta-cholestanoyl-CoA:NAD+ oxidoreductase (EC 1.1.1.35), encoded by NZ_CP004387_1_2463094_2461097 or NZ_CP004387_1_2848754_2850901.
- NAD + (Hydroxymethylphenyl)succinyl-CoA <-> H+ + NADH + Benzoylsuccinyl-CoA in the cytosol. (3S)-3-Hydroxyacyl-CoA:NAD+ oxidoreductase (EC 1.1.1.35), encoded by NZ_CP004387_1_2463094_2461097 or NZ_CP004387_1_2848754_2850901.
- H2O + cis-2-Methyl-5-isopropylhexa-2,5-dienoyl-CoA <-> 3-Hydroxy-2,6-dimethyl-5-methylene-heptanoyl-CoA in the cytosol. cis-2-Methyl-5-isopropylhexa-2,5-dienoyl-CoA hydro-lyase (EC 4.2.1.17), encoded by NZ_CP004387_1_2463094_2461097 or NZ_CP004387_1_2848754_2850901.
- H2O + trans-2-Methyl-5-isopropylhexa-2,5-dienoyl-CoA <-> 3-Hydroxy-2,6-dimethyl-5-methylene-heptanoyl-CoA in the cytosol. trans-2-Methyl-5-isopropylhexa-2,5-dienoyl-CoA hydro-lyase (EC 4.2.1.17), encoded by NZ_CP004387_1_2463094_2461097 or NZ_CP004387_1_2848754_2850901.
- H+ + NADH + 3-Oxoadipyl-CoA -> NAD + (3S)-3-Hydroxyadipyl-CoA in the cytosol. (S)-3-hydroxyacyl-CoA:NAD+ oxidoreductase (EC 1.1.1.35), encoded by NZ_CP004387_1_2463094_2461097 or NZ_CP004387_1_2848754_2850901.
- H2O + 5-Carboxy-2-pentenoyl-CoA <-> H+ + (3S)-3-Hydroxyadipyl-CoA in the cytosol. (3S)-3-hydroxyacyl-CoA hydro-lyase (EC 4.2.1.17), encoded by NZ_CP004387_1_2463094_2461097 or NZ_CP004387_1_2848754_2850901.
- NAD + (S)-3-Hydroxyacyl-CoA <-> H+ + NADH + 3-Oxoacyl-CoA in the cytosol. (3S)-3-Hydroxyacyl-CoA:NAD+ oxidoreductase (EC 1.1.1.35), encoded by NZ_CP004387_1_2463094_2461097 or NZ_CP004387_1_2848754_2850901.
- (S)-3-Hydroxyacyl-CoA <-> H2O + trans-2-Enoyl-CoA in the cytosol. (3S)-3-Hydroxyacyl-CoA hydro-lyase (EC 4.2.1.17), encoded by NZ_CP004387_1_2463094_2461097 or NZ_CP004387_1_2848754_2850901.
- (R)-3-Hydroxyacyl-CoA <-> H2O + cis-2,3-Dehydroacyl-CoA in the cytosol. (3R)-3-Hydroxyacyl-CoA hydro-lyase (EC 4.2.1.17), encoded by NZ_CP004387_1_2463094_2461097 or NZ_CP004387_1_2848754_2850901.
- H+ + NADH + 3-Oxotetradecanoyl-CoA -> NAD + (S)-3-Hydroxytetradecanoyl-CoA in the cytosol. (S)-3-Hydroxytetradecanoyl-CoA:NAD+ oxidoreductase (EC 1.1.1.35), encoded by NZ_CP004387_1_2463094_2461097 or NZ_CP004387_1_2848754_2850901.
- (S)-3-Hydroxytetradecanoyl-CoA <-> H2O + (2E)-Tetradecenoyl-CoA in the cytosol. (S)-3-Hydroxytetradecanoyl-CoA hydro-lyase (EC 4.2.1.17), encoded by NZ_CP004387_1_2463094_2461097 or NZ_CP004387_1_2848754_2850901.
- 3-Hydroxy-OPC8-CoA <-> H2O + trans-2-Enoyl-OPC8-CoA in the cytosol. rxn07679 (EC 4.2.1.17), encoded by NZ_CP004387_1_2463094_2461097 or NZ_CP004387_1_2848754_2850901.
- NAD + 3-Hydroxy-OPC8-CoA <-> H+ + NADH + 3-Oxo-OPC8-CoA in the cytosol. rxn07680 (EC 1.1.1.35), encoded by NZ_CP004387_1_2463094_2461097 or NZ_CP004387_1_2848754_2850901.
- 3-Hydroxy-OPC6-CoA <-> H2O + trans-2-Enoyl-OPC6-CoA in the cytosol. rxn07683 (EC 4.2.1.17), encoded by NZ_CP004387_1_2463094_2461097 or NZ_CP004387_1_2848754_2850901.
- NAD + 3-Hydroxy-OPC6-CoA <-> H+ + NADH + 3-Oxo-OPC6-CoA in the cytosol. rxn07684 (EC 1.1.1.35), encoded by NZ_CP004387_1_2463094_2461097 or NZ_CP004387_1_2848754_2850901.
- 3-Hydroxy-OPC4-CoA <-> H2O + trans-2-Enoyl-OPC4-CoA in the cytosol. rxn07687 (EC 4.2.1.17), encoded by NZ_CP004387_1_2463094_2461097 or NZ_CP004387_1_2848754_2850901.
- NAD + 3-Hydroxy-OPC4-CoA <-> H+ + NADH + 3-Oxo-OPC4-CoA in the cytosol. rxn07688 (EC 1.1.1.35), encoded by NZ_CP004387_1_2463094_2461097 or NZ_CP004387_1_2848754_2850901.
- H2O + (2E)-5-Methylhexa-2,4-dienoyl-CoA <-> 3-Hydroxy-5-methylhex-4-enoyl-CoA in the cytosol. 3-hydroxy-5-methylhex-4-enoyl-CoA hydro-lyase (EC 4.2.1.17), encoded by NZ_CP004387_1_2463094_2461097 or NZ_CP004387_1_2848754_2850901.
- NAD + 3-Hydroxy-5-methylhex-4-enoyl-CoA <-> H+ + NADH + 5-Methyl-3-oxo-4-hexenoyl-CoA in the cytosol. 3-hydroxy-5-methylhex-4-enoyl-CoA:NAD+ oxidoreductase (EC 1.1.1.35), encoded by NZ_CP004387_1_2463094_2461097 or NZ_CP004387_1_2848754_2850901.
- (S)-3-Hydroxyoctadecanoyl-CoA <-> H2O + (2E)-Octadecenoyl-CoA in the cytosol. 3-hydroxyacyl-CoA dehydratase (3-hydroxyoctadecanoyl-CoA) (EC 4.2.1.17), encoded by NZ_CP004387_1_2463094_2461097 or NZ_CP004387_1_2848754_2850901.
- NAD + (S)-3-Hydroxyoctadecanoyl-CoA -> H+ + NADH + 3-Oxostearoyl-CoA in the cytosol. 3-hydroxyacyl-CoA dehydrogenase (3-oxooctadecanoyl-CoA) (EC 1.1.1.35), encoded by NZ_CP004387_1_2463094_2461097 or NZ_CP004387_1_2848754_2850901.
- H2O + H+ + Methacrylyl-CoA <-> 3-Hydroxyisobutyryl-CoA in the cytosol. Enoyl-CoA hydratase (EC 4.2.1.17), encoded by NZ_CP004387_1_2463094_2461097 or NZ_CP004387_1_2848754_2850901.
- NAD + (2R)-3-hydroxy-2-methylpropanoate <-> H+ + NADH + (2S)-2-methyl-3-oxopropanoate in the cytosol. 3-Hydroxy-2-methylpropanoate:NAD+ oxidoreductase (EC 1.1.1.35), encoded by NZ_CP004387_1_2463094_2461097 or NZ_CP004387_1_2848754_2850901 or NZ_CP004387_1_2837937_2837059.
- ATP + CoA + 4-Hydroxybutanoate -> PPi + H+ + AMP + 4-Hydroxybutyryl-CoA in the cytosol. 4-hydroxybutyrate:CoA ligase (AMP-forming) (EC 6.2.1.40), encoded by NZ_CP004387_1_1498121_1499629 or NZ_CP004387_1_2578865_2577330 or NZ_CP004387_1_4140380_4138749.
- H2O + Pyruvate + ATP -> Phosphate + 3 H+ + AMP + Phosphoenolpyruvate in the cytosol. ATP:pyruvate,water phosphotransferase (EC 2.7.9.2), encoded by NZ_CP004387_1_2110582_2108222.
- H2O + CO2 + Phosphoenolpyruvate -> Phosphate + H+ + Oxaloacetate in the cytosol. phosphate:oxaloacetate carboxy-lyase (adding phosphate;phosphoenolpyruvate-forming) (EC 4.1.1.31), encoded by NZ_CP004387_1_1293260_1295914.
- H+ + CO2 + Acetyl-CoA + 2 Reducedferredoxin <-> Pyruvate + CoA + 2 Oxidizedferredoxin in the cytosol. pyruvate ferredoxin oxidoreductase (EC 1.2.7.1, 1.2.7.2), no gene assigned.
- 2 H+ + Pyruvate + CoA + FMN -> CO2 + Acetyl-CoA + FMNH2 in the cytosol. PDH2 (EC 1.2.7.1, 1.2.7.2), no gene assigned.
- CoA + 2-Oxobutyrate + 2 Oxidizedferredoxin -> H+ + CO2 + Propionyl-CoA + 2 Reducedferredoxin in the cytosol. 2-oxobutanoate:ferredoxin 2-oxidoreductase (CoA-propionylating) (EC 1.2.7.1, 1.2.7.2), no gene assigned.

Genes: NZ_CP004387_1_2110582_2108222, NZ_CP004387_1_1227813_1226635, NZ_CP004387_1_124381_123227, NZ_CP004387_1_2464386_2463169, NZ_CP004387_1_2850928_2852100, NZ_CP004387_1_2972515_2971325, NZ_CP004387_1_1940457_1939480, NZ_CP004387_1_1293260_1295914, NZ_CP004387_1_1789479_1790621, NZ_CP004387_1_1790645_1791502, NZ_CP004387_1_4141861_4140509, NZ_CP004387_1_2463094_2461097, NZ_CP004387_1_2848754_2850901, NZ_CP004387_1_1780771_1782543, NZ_CP004387_1_1782562_1783269, NZ_CP004387_1_2837937_2837059, NZ_CP004387_1_1498121_1499629, NZ_CP004387_1_2578865_2577330, NZ_CP004387_1_4140380_4138749